PWY-6892, THISYN-PWY in an organism or community that the file does not name
Subsystem of Generated from BioCyc Pathway/Genome Database (SystemsBioinformatics/pub-data), a genome-scale metabolic model of an organism or community that the file does not name. It holds 5 reactions and 2 genes.

reaction | equation | compartment | EC | gene rule | PMID
RXN-11319: 2-iminoacetate synthase | S-adenosyl-L-methionine + NADPH + L-tyrosine -> 2-iminoacetate + 4-methylphenol + 5'-deoxyadenosine + NADP+ + L-methionine + H+ | CCO-CYTOSOL | 4.1.99.19 | - | -
THIAZOLSYN2-RXN: thiazole synthase | a thiocarboxy-[ThiS-Protein] + 2-iminoacetate + 1-deoxy-D-xylulose 5-phosphate -> a ThiS sulfur-carrier protein + 2-[(2R,5Z)-2-carboxy-4-methylthiazol-5(2H)-ylidene]ethyl phosphate + 2 H2O | CCO-CYTOSOL | 2.8.1.10 | BP3597 | -
RXN-9789: ATP:[ThiS] adenylyltransferase | a ThiS sulfur-carrier protein + ATP + H+ -> a carboxy-adenylated-[ThiS sulfur-carrier protein] + diphosphate | CCO-CYTOSOL | 2.7.7.73 | - | -
RXN-9788 | a [ThiI sulfur-carrier protein]-S-sulfanyl-L-cysteine + a carboxy-adenylated-[ThiS sulfur-carrier protein] + 2 a reduced ferredoxin [iron-sulfur] cluster -> a thiocarboxy-[ThiS-Protein] + a [ThiI sulfur-carrier protein]-L-cysteine + 2 an oxidized ferredoxin [iron-sulfur] cluster + AMP | CCO-CYTOSOL | 2.8.1.- | - | -
RXN-14382 | a [ThiI sulfur-carrier protein]-L-cysteine + an [L-cysteine desulfurase]-S-sulfanyl-L-cysteine -> a [ThiI sulfur-carrier protein]-S-sulfanyl-L-cysteine + an [L-cysteine desulfurase]-L-cysteine | CCO-CYTOSOL | - | BP1799 | -

Genes: BP3597, BP1799